Generated by homology with MetaCyc database (JunGeng/Microbiota-D3): L-lysine biosynthesis I
Organism: Parasutterella excrementihominis YIT 11859
9 reactions and 10 genes.

reaction | equation | compartment | EC | gene rule | PMID
4-hydroxy-tetrahydrodipicolinate synthase | L-aspartate 4-semialdehyde + pyruvate => (2S,4S)-4-hydroxy-2,3,4,5-tetrahydrodipicolinate + H+ + H2O | system | 4.3.3.7 | dapA [WP_008863292.1] | 20503968
4-hydroxy-tetrahydrodipicolinate reductase | (2S,4S)-4-hydroxy-2,3,4,5-tetrahydrodipicolinate + NADH-P-OR-NOP + H+ => (S)-2,3,4,5-tetrahydrodipicolinate + NAD(P)+ + H2O | system | 1.17.1.8 | dapB [WP_040603406.1] | 4378965
tetrahydrodipicolinate succinylase | (S)-2,3,4,5-tetrahydrodipicolinate + succinyl-CoA + H2O => CoA + N-succinyl-2-amino-6-ketopimelate | system | 2.3.1.117 | WP_008812001.1 | -
N-succinyldiaminopimelate-aminotransferase;N-succinyldiaminopimelate aminotransferase | 2-oxoglutarate + N-succinyl-L,L-2,6-diaminopimelate <=> L-glutamate + N-succinyl-2-amino-6-ketopimelate | system | 2.6.1.17 | dapC [WP_008812002.1] or serC [WP_008863398.1] | -
aspartate kinase;aspartokinase | ATP + L-aspartate => ADP + L-aspartyl-4-phosphate | system | 2.7.2.4 | HMPREF9439_RS04345 [WP_008863872.1] | -
aspartate semialdehyde dehydrogenase;aspartate-beta-semialdehyde dehydrogenase;aspartate-semialdehyde dehydrogenase | L-aspartate 4-semialdehyde + NADP+ + phosphate <=> L-aspartyl-4-phosphate + NADPH + H+ | system | 1.2.1.11 | WP_008864794.1 | -
succinyl-diaminopimelate desuccinylase;N-succinyl-L,L-diaminopimelate desuccinylase | N-succinyl-L,L-2,6-diaminopimelate + H2O => L,L-diaminopimelate + succinate | system | 3.5.1.18 | dapE [WP_008812000.1] | -
diaminopimelate epimerase | L,L-diaminopimelate <=> meso-diaminopimelate | system | 5.1.1.7 | dapF [WP_008810249.1] | -
diaminopimelate decarboxylase | meso-diaminopimelate + H+ => CO2 + L-lysine | system | 4.1.1.20 | lysA [WP_008863471.1] | -

Genes: dapA, dapF, lysA, dapB, HMPREF9439_RS04345, WP_008864794.1, WP_008812001.1, dapC, serC, dapE